Cardiolipin Biosynthesis CL(a-13:0/i-13:0/14:0/20:0) (PW385807)

Organism: Homo sapiens
Category: Metabolic

Summary:
Cardiolipin (CL) is an important component of the inner mitochondrial membrane where it constitutes about 20% of the total lipid composition. It is essential for the optimal function of numerous enzymes that are involved in mitochondrial energy metabolism (Wikipedia). Cardiolipin biosynthesis occurs mainly in the mitochondria, but there also exists an alternative synthesis route for CDP-diacylglycerol that takes place in the endoplasmic reticulum. This second route may supplement this pathway. All membrane-localized enzymes are coloured dark green in the image. First, dihydroxyacetone phosphate (or glycerone phosphate) from glycolysis is used by the cytosolic enzyme glycerol-3-phosphate dehydrogenase [NAD(+)] to synthesize sn-glycerol 3-phosphate. Second, the mitochondrial outer membrane enzyme glycerol-3-phosphate acyltransferase esterifies an acyl-group to the sn-1 position of sn-glycerol 3-phosphate to form 1-acyl-sn-glycerol 3-phosphate (lysophosphatidic acid or LPA). Third, the enzyme 1-acyl-sn-glycerol-3-phosphate acyltransferase converts LPA into phosphatidic acid (PA or 1,2-diacyl-sn-glycerol 3-phosphate) by esterifying an acyl-group to the sn-2 position of the glycerol backbone. PA is then transferred to the inner mitochondrial membrane to continue cardiolipin synthesis. Fourth, magnesium-dependent phosphatidate cytidylyltransferase catalyzes the conversion of PA into CDP-diacylglycerol. Fifth, CDP-diacylglycerol--glycerol-3-phosphate 3-phosphatidyltransferase synthesizes phosphatidylglycerophosphate (PGP). Sixth, phosphatidylglycerophosphatase and protein-tyrosine phosphatase dephosphorylates PGP to form phosphatidylglycerol (PG). Last, cardiolipin synthase catalyzes the synthesis of cardiolipin by transferring a phosphatidyl group from a second CDP-diacylglycerol to PG. It requires a divalent metal cation cofactor.

Proteins:
Glycerol-3-phosphate dehydrogenase [NAD(+)], cytoplasmic (GPD1, P21695); 1-Acyl-sn-glycerol-3-phosphate acyltransferase epsilon (AGPAT5, Q9NUQ2); Phosphatidate cytidylyltransferase 2 (CDS2, O95674); CDP-diacylglycerol--glycerol-3-phosphate 3-phosphatidyltransferase, mitochondrial (PGS1, Q32NB8); Phosphatidylglycerophosphatase and protein-tyrosine phosphatase 1 (PTPMT1, Q8WUK0); Cardiolipin synthase (CRLS1, Q9UJA2); Glycerol-3-phosphate acyltransferase

Genes in the diagram:
GPAM

Metabolites:
Anteisotridecanoyl-CoA; CDP-DG(14:0/20:0); CDP-DG(a-13:0/i-13:0); Coenzyme A; Cytidine monophosphate; Cytidine triphosphate; Dihydroxyacetone phosphate; Glycerol 3-phosphate; Hydrogen Ion; Isotridecanoyl-CoA; LysoPA(a-13:0/0:0); NAD; NADH; PA(a-13:0/i-13:0); PG(16:0/16:0); PGP(a-13:0/i-13:0); Phosphate; Pyrophosphate; Water

Reactions among these elements:
1. Dihydroxyacetone phosphate + NADH => Glycerol 3-phosphate + NAD; catalysed by Glycerol-3-phosphate dehydrogenase [NAD(+)], cytoplasmic (GPD1)
2. Anteisotridecanoyl-CoA + Glycerol 3-phosphate => Coenzyme A + LysoPA(a-13:0/0:0); catalysed by Glycerol-3-phosphate acyltransferase (GPAM)
3. LysoPA(a-13:0/0:0) + Isotridecanoyl-CoA => PA(a-13:0/i-13:0) + Coenzyme A; catalysed by 1-Acyl-sn-glycerol-3-phosphate acyltransferase epsilon (AGPAT5)
4. Cytidine triphosphate + PA(a-13:0/i-13:0) => Pyrophosphate + CDP-DG(a-13:0/i-13:0); catalysed by Phosphatidate cytidylyltransferase 2 (CDS2)
5. CDP-DG(a-13:0/i-13:0) + Glycerol 3-phosphate => PGP(a-13:0/i-13:0) + Cytidine monophosphate; catalysed by CDP-diacylglycerol--glycerol-3-phosphate 3-phosphatidyltransferase, mitochondrial (PGS1)

References:
PMID 16678169, PMID 21173190, PMID 22409430, PMID 18238778